# Phosphatidylethanolamine Biosynthesis PE(18:0/15:0) (SMP0166839)

Organism: Rattus norvegicus
Category: Metabolite Pathway / Metabolic
Propagated by homology from SMP0015202

## Summary
Phosphatidylethanolamines (PE) are a class of phospholipids that incorporate a phosphoric acid headgroup into a diacylglycerol backbone. They are the second most abundant phospholipid in eukaryotic cell membranes, and contrary to phosphatidylcholine, it is concentrated with phosphatidylserine in the cell membrane's inner leaflet. In Homo sapiens, there exist two phosphatidylethanolamine biosynthesis pathways. In the visualization, all enzymes that are dark green in colour are membrane-localized. The first pathway synthesizes phosphatidylethanolamine from ethanolamine via the Kennedy pathway. First, the cytosol-localized enzyme choline/ethanolamine kinase catalyzes the conversion of choline into phosphocholine. Second, choline-phosphate cytidylyltransferase, localized to the endoplasmic reticulum membrane, catalyzes the conversion of phosphocholine to CDP-choline. Last, choline/ethanolaminephosphotransferase catalyzes phosphatidylcholine biosynthesis from CDP-choline. It requires either magnesium or manganese ions as cofactors. Phosphatidylethanolamine is also synthesized from phosphatidylserine at the mitochondrial inner membrane by phosphatidylserine decarboxylase. Phosphatidylserine, itself, is synthesized using a base-exchange reaction with phosphatidylcholine. This reaction is catalyzed by phosphatidylserine synthase which is located in the endoplasmic reticulum membrane.

## Reactions among these elements
1. Ethanolamine + Adenosine triphosphate => O-Phosphoethanolamine + Adenosine diphosphate + Hydrogen Ion; catalyst: Choline/ethanolamine kinase (Chka)
2. CDP-ethanolamine + DG(18:0/15:0/0:0) => Cytidine monophosphate + PE(18:0/15:0); catalyst: Choline/ethanolaminephosphotransferase
3. PC(18:0/15:0) + L-Serine => Choline + PS(18:0/15:0); catalyst: Phosphatidylserine synthase
4. PS(18:0/15:0) => PE(18:0/15:0) + Carbon dioxide; catalyst: Phosphatidylserine decarboxylase, phosphatidylserine decarboxylase

## Proteins
Choline/ethanolamine kinase; Choline-phosphate cytidylyltransferase B; PhosphatidylSerine SYnthase; Choline/EthanolaminePhosphoTransferase

## Genes in the diagram
Etnk2, Pcyt1b, Ptdss1, Pisd, Selenoi

## Metabolites
Adenosine diphosphate; Adenosine triphosphate; Carbon dioxide; CDP-ethanolamine; Choline; Cytidine monophosphate; Cytidine triphosphate; DG(18:0/15:0/0:0); Ethanolamine; Hydrogen Ion; L-Serine; O-Phosphoethanolamine; PC(18:0/15:0); PE(18:0/15:0); Phosphatidylcholine; PS(18:0/15:0); Pyrophosphate

## References
PMID 15057822, PMID 15632090, PMID 22673903